Gut microbiome atlas model msp_0299: Drug metabolism - other enzymes
Organism: [Eubacterium] ramulus (metagenomic species pangenome msp_0299)
12 reactions.
The model file names no subsystems; reactions are grouped by the subsystem or pathway that their identifiers have in BiGG, VMH, KEGG or MetaCyc, so a group may be only a fragment of its pathway.

- NH3 + Doxifluridine → H2O + H+ + 5'-Deoxy-5-fluorocytidine in the cytosol. 5'-deoxy-5-fluorocytidine aminohydrolase (EC 3.5.4.5), no gene assigned.
- H2O + 5-Fluorodihydrouracil → H+ + 2-Fluoro-3-ureidopropionic acid in the cytosol. 5,6-dihydro-5-fluorouracil amidohydrolase (EC 3.5.2.2), no gene assigned.
- Ribose 1-phosphate + 5-FU ⇌ Phosphate + H+ + 5-Fluorouridine in the cytosol. 5-fluorouridine:phosphate alpha-D-ribosyltransferase (EC 2.4.2.3), no gene assigned.
- ATP + 5-Fluorouridine ⇌ ADP + 5-Fluorouridine monophosphate in the cytosol. ATP:5-fluorouridine 5'-phosphotransferase (EC 2.7.1.48), no gene assigned.
- PRPP + 5-FU → PPi + 5-Fluorouridine monophosphate in the cytosol. 5-fluorouridine monophosphate:diphosphate (EC 2.4.2.10), no gene assigned.
- ATP + Floxuridine → ADP + 5-Fluorodeoxyuridine monophosphate in the cytosol. ATP:5-fluorodeoxyuridine 5'-phosphotransferase (EC 2.7.1.21), no gene assigned.
- PRPP + Mercaptopurine ⇌ PPi + 6-Thioinosine 5'-monophosphate in the cytosol. 6-thioinosine 5'-monophosphate:diphosphate (EC 2.4.2.8), no gene assigned.
- H2O + NAD + 6-Thioinosine 5'-monophosphate ⇌ NADH + H+ + 6-Thioxanthine 5'-monophosphate in the cytosol. 6-thioinosine 5'-monophosphate:NAD+ oxidoreductase (EC 1.1.1.205), no gene assigned.
- PRPP + 6-Methylmercaptopurine → PPi + 6-Methylthioinosine-5'-monophosphate in the cytosol. 6-methylthiopurine 5'-monophosphate ribonucleotide:diphosphate (EC 2.4.2.8), no gene assigned.
- PRPP + Thioguanine ⇌ PPi + 6-Thioguanosine monophosphate in the cytosol. 6-thioguanosine monophosphate:diphosphate (EC 2.4.2.8), no gene assigned.
- PPi + AMP + L-Glutamate + H+ + 6-Thioguanosine monophosphate → H2O + ATP + L-Glutamine + 6-Thioxanthine 5'-monophosphate in the cytosol. 6-thioxanthine 5'-monophosphate:L-glutamine amido-ligase (EC 6.3.5.2), no gene assigned.
- H2O + SN-38G → Glucuronate + SN-38 in the cytosol. SN38 glucuronide glucuronosohydrolase (EC 3.2.1.31), no gene assigned.